AGORA 1.03 Bacteroides coprocola M16, DSM 17136: Methionine and cysteine metabolism
Organism: Bacteroides coprocola M16, DSM 17136
14 reactions and 11 genes.

1. S-adenosylhomocysteine nucleosidase reversible (AHCYSNS_r), EC 3.2.2.9
   S-Adenosyl-L-homocysteine + Water <=> Adenine + S-Ribosyl-L-homocysteine  (cytosol)
   Genes: 470145.6.peg.603

2. S-ribosylhomocysteine cleavage enzyme (RHCCE), EC 4.4.1.21
   S-Ribosyl-L-homocysteine => 4,5-dihydroxy-2,3-pentanedione + L-homocysteine  (cytosol)
   Genes: 470145.6.peg.602

3. O-Acetyl-L-homoserine acetate-lyase (AHSERL3)
   O-Acetyl-L-homoserine + Reduced thioredoxin + thiosulfate(2-) <=> acetate + proton + L-homocysteine + Sulfite + Oxidized thioredoxin  (cytosol)
   Genes: 470145.6.peg.209 or 470145.6.peg.2622

4. cysteine synthase (Thiosulfate) (CYSS3r)
   O-Acetyl-L-serine + Reduced thioredoxin + thiosulfate(2-) <=> acetate + L-cysteine + proton + Sulfite + Oxidized thioredoxin  (cytosol)
   Genes: 470145.6.peg.210

5. Cystathionine Beta-Synthase (CYSTS), EC 4.2.1.22
   L-homocysteine + L-serine => L-cystathionine + Water  (cytosol)

6. Cystathionine G-Lyase (CYSTGL), EC 4.4.1.1
   L-cystathionine + Water => 2-Oxobutanoate + L-cysteine + Ammonium  (cytosol)

7. Methionine Synthase (METS), EC 2.1.1.13
   5-Methyltetrahydrofolate + L-homocysteine => proton + L-methionine + 5,6,7,8-Tetrahydrofolate  (cytosol)
   Genes: 470145.6.peg.1957 or 470145.6.peg.936

8. Methionine Adenosyltransferase (METAT), EC 2.5.1.6
   ATP + Water + L-methionine => S-Adenosyl-L-methionine + hydrogenphosphate + Diphosphate  (cytosol)
   Genes: 470145.6.peg.446

9. O-acetylhomoserine (thiol)-lyase (AHSERL2), EC 2.5.1.49
   O-Acetyl-L-homoserine + Hydrogen sulfide => acetate + proton + L-homocysteine  (cytosol)
   Genes: 470145.6.peg.209 or 470145.6.peg.2622

10. homoserine O-succinyltransferase (HSST), EC 2.3.1.46
   L-homoserine + Succinyl-CoA => Coenzyme A + O-Succinyl-L-homoserine  (cytosol)
   Genes: 470145.6.peg.2779

11. O-succinylhomoserine lyase (H2S), irreversible (SHSL2), EC 2.5.1.-, 2.5.1.48
   Hydrogen sulfide + O-Succinyl-L-homoserine => proton + L-homocysteine + Succinate  (cytosol)
   Genes: 470145.6.peg.209 or 470145.6.peg.2622

12. Serine acetyltransferase (EC 2.3.1.30) (SERATi)
   Acetyl-CoA + L-serine => O-Acetyl-L-serine + Coenzyme A  (cytosol)
   Genes: 470145.6.peg.1285

13. cysteine synthase (CYSS), EC 2.5.1.47, 2.5.1.65
   O-Acetyl-L-serine + Hydrogen sulfide => acetate + L-cysteine + proton  (cytosol)
   Genes: 470145.6.peg.210

14. L-Serine Ammonia-Lyase Ec:4.3.1.17 (r0060)
   L-serine => Ammonium + pyruvate  (cytosol)
   Genes: 470145.6.peg.882

Genes: 470145.6.peg.603, 470145.6.peg.209, 470145.6.peg.2622, 470145.6.peg.210, 470145.6.peg.2779, 470145.6.peg.446, 470145.6.peg.1957, 470145.6.peg.936, 470145.6.peg.602, 470145.6.peg.1285, 470145.6.peg.882